Carotenoid biosynthesis in Prochlorococcus marinus (strain MIT 9211)
Subsystem of Path2Models BMID000000140380, a genome-scale metabolic model of Prochlorococcus marinus (strain MIT 9211). It holds 25 reactions and 7 genes.
The model assigns no subsystems; reactions are grouped by the KEGG pathway of their KEGG reaction, so a group may be only a fragment of its pathway. Arrows are two-way because the pipeline did not curate directions.

1. R07554 (MNXR60437_i), EC 1.14.13.-
   (2'S)-Deoxymyxol 2'-(2,4-di-O-methyl-alpha-L-fucoside) <=> myxol-2'-dimethyl-fucoside  (intracellular)
   Genes: P9211_02591

2. R07556 (MNXR17394_i), EC 1.14.13.-
   (2'S)-Deoxymyxol 2'-alpha-L-fucoside <=> myxol-2' fucoside  (intracellular)
   Genes: P9211_02591

3. carotenoid beta-end group lyase (decyclizing) (MNXR16029_i), EC 5.5.1.19
   lycopene <=> gamma-carotene  (intracellular)
   Genes: P9211_11261

4. carotenoid beta-end group lyase (decyclizing) (MNXR15454_i), EC 5.5.1.19
   all-trans-beta-carotene <=> gamma-carotene  (intracellular)
   Genes: P9211_11261

5. carotenoid psi-end group lyase (decyclizing) (MNXR60337_i), EC 5.5.1.18
   lycopene <=> delta-carotene  (intracellular)
   Genes: P9211_07411

6. carotenoid psi-end group lyase (decyclizing) (MNXR60531_i), EC 5.5.1.18
   delta-carotene <=> epsilon-carotene  (intracellular)
   Genes: P9211_07411

7. carotenoid beta-end group lyase (decyclizing) (MNXR60336_i), EC 5.5.1.-, 5.5.1.19
   delta-carotene <=> alpha-carotene  (intracellular)
   Genes: P9211_11261

8. alpha-carotene,NADH:oxygen 3-oxidoreductase (MNXR60434_i), EC 1.14.13.129
   H2O + NAD(+) + zeinoxanthin <=> H(+) + NADH(2-) + alpha-carotene + dioxygen  (intracellular)
   Genes: P9211_02591

9. beta-carotene,NADH:oxygen 3-oxidoreductase (MNXR9391_i), EC 1.14.13.129
   beta-cryptoxanthin + H2O + NAD(+) <=> H(+) + NADH(2-) + dioxygen + all-trans-beta-carotene  (intracellular)
   Genes: P9211_02591

10. beta-cryptoxanthin,NADH:oxygen 3'-oxidoreductase (MNXR9392_i), EC 1.14.13.129
   H2O + zeaxanthin + NAD(+) <=> H(+) + NADH(2-) + beta-cryptoxanthin + dioxygen  (intracellular)
   Genes: P9211_02591

11. echinenone,NADH:oxygen 3'-oxidoreductase (MNXR60438_i), EC 1.14.13.129
   H2O + 3'-hydroxyechinenone + NAD(+) <=> H(+) + NADH(2-) + echinenone + dioxygen  (intracellular)
   Genes: P9211_02591

12. Neurosporene, hydrogen-donor:oxygen oxidoreductase (MNXR59719_i), EC 1.3.5.6, 1.3.99.26, 1.3.99.30, 1.3.99.31
   2 H2O + lycopene + an oxidized electron acceptor <=> AH2 + dioxygen + neurosporene  (intracellular)
   Genes: P9211_01311

13. zeta-Carotene, hydrogen-donor:oxygen oxidoreductase (MNXR59717_i), EC 1.3.5.6, 1.3.99.26, 1.3.99.28, 1.3.99.30, 1.3.99.31
   2 H2O + an oxidized electron acceptor + neurosporene <=> all-trans-zeta-carotene + AH2 + dioxygen  (intracellular)
   Genes: P9211_01311

14. 15-cis-phytoene:acceptor oxidoreductase (MNXR59715_i), EC 1.3.5.5, 1.3.99.-, 1.3.99.28, 1.3.99.29, 1.3.99.30, 1.3.99.31
   all-trans-zeta-carotene + AH2 <=> all-trans-phytofluene + an oxidized electron acceptor  (intracellular)
   Genes: P9211_01591

15. 15-cis-phytoene:plastoquinone oxidoreductase (MNXR59714_i), EC 1.3.5.5
   all-trans-phytofluene + AH2 <=> all-trans-phytoene + an oxidized electron acceptor  (intracellular)
   Genes: P9211_01591

16. prephytoene diphosphate:geranylgeranyl-diphosphate geranylgeranyltransferase (MNXR8603_i), EC 2.5.1.32, 2.5.1.99
   diphosphate(3-) + all-trans-phytoene <=> (1R,2R,3R)-prephytoene diphosphate  (intracellular)
   Genes: P9211_01581

17. prephytoene diphosphate:geranylgeranyl-diphosphate geranylgeranyltransferase (MNXR15602_i), EC 2.5.1.32
   diphosphate(3-) + 15-cis-phytoene <=> (1R,2R,3R)-prephytoene diphosphate  (intracellular)
   Genes: P9211_01581

18. Geranylgeranyl-diphosphate:geranylgeranyl-diphosphate geranylgeranyltransferase (MNXR57020_i), EC 2.5.1.32, 2.5.1.99
   2 Geranylgeranyl diphosphate <=> diphosphate(3-) + (1R,2R,3R)-prephytoene diphosphate  (intracellular)
   Genes: P9211_01581

19. carotenoid beta-end group lyase (decyclizing) (MNXR15795_i), EC 5.5.1.-, 5.5.1.19
   neurosporene <=> beta-zeacarotene  (intracellular)
   Genes: P9211_11261

20. carotenoid beta-end group lyase (decyclizing) (MNXR17616_i), EC 5.5.1.19
   beta-zeacarotene <=> 7,8-Dihydro-beta-carotene  (intracellular)
   Genes: P9211_11261

21. 9,9'-dicis-zeta-carotene:quinone oxidoreductase (MNXR61205_i), EC 1.3.5.6
   a quinone + 9,9'-di-cis-zeta-carotene <=> a quinol + 7,9,9'-tri-cis-neurosporene  (intracellular)
   Genes: P9211_01311

22. 7,9,9'-tricis-neurosporene:quinone oxidoreductase (MNXR61206_i), EC 1.3.5.6
   a quinone + 7,9,9'-tri-cis-neurosporene <=> 7,7',9,9'-tetra-cis-lycopene + a quinol  (intracellular)
   Genes: P9211_01311

23. 7,9,7',9'-tetracis-lycopene cis-trans-isomerase (MNXR17353_i), EC 5.2.1.13
   lycopene <=> 7,7',9,9'-tetra-cis-lycopene  (intracellular)
   Genes: P9211_05841

24. 15-cis-phytoene:plastoquinone oxidoreductase (MNXR36652_i), EC 1.3.5.5
   15-cis-phytoene + Plastoquinone <=> 15,9'-di-cis-phytofluene + Plastoquinol  (intracellular)
   Genes: P9211_01591

25. 15,9'-dicis-phytofluene:plastoquinone oxidoreductase (MNXR36653_i), EC 1.3.5.5
   9,9',15-tri-cis-zeta-carotene + Plastoquinol <=> 15,9'-di-cis-phytofluene + Plastoquinone  (intracellular)
   Genes: P9211_01591